Model Exported from COBRA Toolbox (emilpaulitz/PCM): MetaCyc:2-carboxy-1,4-naphthoquinol biosynthesis
Organism: an organism or community that the file does not name
7 reactions and 4 genes.

- 2 H+, proton + Chorismate <-> Isochorismate in the chloroplast. chorismate hydroxymutase (EC 5.4.4.2), encoded by At1g18870 or At1g74710.
- alpha-Ketoglutarate, 2-Oxoglutarate + 2 H+, proton + Isochorismate -> CO2, carbon dioxide + 2-Succinyl-5-enolpyruvyl-6-hydroxy-3-cyclohexene-1-carboxylate in the chloroplast. 2-succinyl-5-enolpyruvyl-6-hydroxy-3-cyclohexene-1-carboxylate synthase (EC 2.2.1.9), encoded by At1g68890/At1g68900. Imported from aragem model, gpr from Uniprot
- 2-Succinyl-5-enolpyruvyl-6-hydroxy-3-cyclohexene-1-carboxylate -> Pyruvate + H+, proton + (1R,6R)-6-Hydroxy-2-succinylcyclohexa-2,4-diene-1-carboxylate in the chloroplast. 2-succinyl-6-hydroxy-2,4-cyclohexadiene-1-carboxylate synthase (EC 4.2.99.20), encoded by At1g68890/At1g68900. Imported from aragem model, gpr from Uniprot
- Adenosine 5-triphosphate + Coenzyme A + 3 H+, proton + 2-Succinylbenzoate -> Diphosphate, Pyrophosphate + Adenosine 5-monophosphate + 2-Succinylbenzoyl-CoA in the chloroplast. O-succinylbenzoate:CoA ligase (AMP-forming) (EC 6.2.1.26), encoded by At1g30520. Imported from aragem model, gpr from Uniprot
- 2-Succinylbenzoyl-CoA -> H2O, water + 1,4-Dihydroxy-2-naphthoyl-CoA in the chloroplast. 4-(2-carboxyphenyl)-4-oxobutanoyl-CoA dehydratase (cyclizing) (EC 4.1.3.36), no gene assigned. Evidence and GPR from Uniprot or BRENDA
- H2O, water + 1,4-Dihydroxy-2-naphthoyl-CoA <-> Coenzyme A + 4 H+, proton + 1,4-Dihydroxy-2-naphthoate in the chloroplast. 1,4-dihydroxy-2-naphthoyl-CoA hydrolase (EC 3.1.2.28), no gene assigned.
- (1R,6R)-6-Hydroxy-2-succinylcyclohexa-2,4-diene-1-carboxylate -> H2O, water + 2-Succinylbenzoate in the chloroplast. (1R,6R)-6-hydroxy-2-succinylcyclohexa-2,4-diene-1-carboxylate hydrolyase (2-succinylbenzoate-forming) (EC 4.2.1.113), encoded by At1g68890/At1g68900. Imported from aragem model, gpr from Uniprot